L-phenylalanine biosynthesis I in Acutalibacter muris
Subsystem of KB18 (AGStecher/OMM12-Resource), a genome-scale metabolic model of Acutalibacter muris. It holds 3 reactions and 1 gene.

1. L-Tryptophan:2-oxoglutarate aminotransferase (rxn00483_c0), EC 2.6.1.1, 2.6.1.57, 2.6.1.27
   2-Oxoglutarate + L-Tryptophan <=> L-Glutamate + Indolepyruvate  (cytosol)
   Genes: QQR32018_1

2. L-Phenylalanine:2-oxoglutarate aminotransferase (rxn00493_c0), EC 2.6.1.1, 2.6.1.57, 2.6.1.27
   2-Oxoglutarate + L-Phenylalanine <=> L-Glutamate + Phenylpyruvate  (cytosol)
   Genes: QQR32018_1

3. 5-Hydroxy-L-tryptophan:2-oxoglutarate aminotransferase (rxn01947_c0), EC 2.6.1.1, 2.6.1.57, 2.6.1.27
   2-Oxoglutarate + 5-Hydroxy-L-tryptophan <=> L-Glutamate + 5-Hydroxyindolepyruvate  (cytosol)
   Genes: QQR32018_1